One subsystem of SRR9220470.asm1 (Gibbons-Lab/2021_microbiome_course_data), a genome-scale metabolic model of an organism or community that the file does not name: 7 reactions and 13 genes.
The model file names no subsystems; reactions are grouped by the subsystem or pathway that their identifiers have in BiGG, VMH, KEGG or MetaCyc, so a group may be only a fragment of its pathway.

1. UDP N acetylglucosamine diphosphorylase, EC 2.7.7.23
   N-Acetyl-D-glucosamine 1-phosphate + H+ + UTP <=> Diphosphate + UDP-N-acetyl-D-galactosamine  (cytosol)
   Genes: k141_2_357

2. Glutamine synthetase, EC 6.3.1.2
   ATP + L-Glutamate + Ammonium => ADP + L-Glutamine + H+ + Phosphate  (cytosol)
   Genes: k141_13_156 or k141_2_530

3. Glutaminase, EC 1.4.1.13, 1.4.7.1, 3.5.1.2, 3.5.1.38, 4.3.3.6, 6.3.4.2, 6.3.5.2, 6.3.5.4, 6.3.5.5
   L-Glutamine + H2O => L-Glutamate + Ammonium  (cytosol)
   Genes: k141_2_250 or k141_2_322 or k141_2_79 or k141_2_80 or (k141_9_100 and k141_9_101)

4. Glutamate dehydrogenase  NAD, EC 1.4.1.2, 1.4.1.3, 1.4.1.4
   L-Glutamate + H2O + NAD+ <=> 2-Oxoglutarate + H+ + NADH + Ammonium  (cytosol)
   Genes: k141_15_31

5. Glutamate dehydrogenase (NADP), EC 1.4.1.13, 1.4.1.3, 1.4.1.4
   L-Glutamate + H2O + NADP+ <=> 2-Oxoglutarate + H+ + NADPH + Ammonium  (cytosol)
   Genes: k141_15_31 or (k141_15_69 and k141_2_321)

6. Glutamate synthase  NADH2, EC 1.4.1.14
   2-Oxoglutarate + L-Glutamine + H+ + NADH => 2 L-Glutamate + NAD+  (cytosol)
   Genes: k141_16_13 or k141_2_321 or k141_2_322 or (k141_2_321 and k141_2_322)

7. Glutamate synthase (NADPH), EC 1.4.1.13
   2-Oxoglutarate + L-Glutamine + H+ + NADPH => 2 L-Glutamate + NADP+  (cytosol)
   Genes: k141_16_13 or k141_2_321 or k141_2_322 or (k141_15_69 and k141_2_321) or (k141_2_321 and k141_2_322)

Subsystem: Glutamate metabolism